Rectum.out.p_ctg.gfa.seq.fa.len.circular.fa.179 (ParkinsonLab/ChickenGIT_modeling): BIFIDOSHUNT2
Organism: an organism or community that the file does not name
20 reactions and 9 genes.

1. ATP:acetate phosphotransferase (rxn00225_c0), EC 2.7.2.1
   ATP + Acetate <=> ADP + Acetylphosphate  (cytosol)
   Genes: Rectum_out_p_ctg_gfa_seq_fa_len_circular_1511776_1512936 or Rectum_out_p_ctg_gfa_seq_fa_len_circular_1512977_1514164

2. 2-phospho-D-glycerate hydro-lyase (phosphoenolpyruvate-forming) (rxn00459_c0), EC 4.2.1.11
   2-Phospho-D-glycerate <=> H2O + Phosphoenolpyruvate  (cytosol)
   Genes: Rectum_out_p_ctg_gfa_seq_fa_len_circular_1599717_1598395

3. ATP:pyruvate 2-O-phosphotransferase (rxn00148_c0), EC 2.7.1.40
   H+ + ADP + Phosphoenolpyruvate => ATP + Pyruvate  (cytosol)
   Genes: Rectum_out_p_ctg_gfa_seq_fa_len_circular_1365267_1366655

4. (S)-Lactate:NAD+ oxidoreductase (rxn00499_c0), EC 1.1.1.27
   NAD + L-Lactate <=> H+ + Pyruvate + NADH  (cytosol)
   Genes: Rectum_out_p_ctg_gfa_seq_fa_len_circular_211719_210817

5. GTP:pyruvate 2-O-phosphotransferase (rxn00304_c0), EC 2.7.1.40
   H+ + Phosphoenolpyruvate + GDP => Pyruvate + GTP  (cytosol)
   Genes: Rectum_out_p_ctg_gfa_seq_fa_len_circular_1365267_1366655

6. CTP:pyruvate 2-O-phosphotransferase (rxn00411_c0), EC 2.7.1.40
   H+ + Phosphoenolpyruvate + CDP => Pyruvate + CTP  (cytosol)
   Genes: Rectum_out_p_ctg_gfa_seq_fa_len_circular_1365267_1366655

7. UTP:pyruvate 2-O-phosphotransferase (rxn00460_c0), EC 2.7.1.40
   H+ + UDP + Phosphoenolpyruvate => Pyruvate + UTP  (cytosol)
   Genes: Rectum_out_p_ctg_gfa_seq_fa_len_circular_1365267_1366655

8. ITP:pyruvate 2-O-phosphotransferase (rxn00517_c0), EC 2.7.1.40
   H+ + Phosphoenolpyruvate + IDP => Pyruvate + ITP  (cytosol)
   Genes: Rectum_out_p_ctg_gfa_seq_fa_len_circular_1365267_1366655

9. dATP:pyruvate 2-O-phosphotransferase (rxn00840_c0), EC 2.7.1.40
   H+ + Phosphoenolpyruvate + dADP => Pyruvate + dATP  (cytosol)
   Genes: Rectum_out_p_ctg_gfa_seq_fa_len_circular_1365267_1366655

10. dGTP:pyruvate 2-O-phosphotransferase (rxn01354_c0), EC 2.7.1.40
   H+ + Phosphoenolpyruvate + dGDP => Pyruvate + dGTP  (cytosol)
   Genes: Rectum_out_p_ctg_gfa_seq_fa_len_circular_1365267_1366655

11. NTP:pyruvate O2-phosphotransferase (rxn01667_c0), EC 2.7.1.40
   H+ + Phosphoenolpyruvate + NDP => Pyruvate + NTP  (cytosol)
   Genes: Rectum_out_p_ctg_gfa_seq_fa_len_circular_1365267_1366655

12. D-glucose-6-phosphate aldose-ketose-isomerase (rxn00558_c0), EC 5.3.1.9
   D-glucose-6-phosphate <=> D-fructose-6-phosphate  (cytosol)
   Genes: Rectum_out_p_ctg_gfa_seq_fa_len_circular_1156913_1158154

13. beta-D-Glucose 6-phosphate ketol-isomerase (rxn02380_c0), EC 5.3.1.9
   beta-D-Glucose 6-phosphate <=> D-fructose-6-phosphate  (cytosol)
   Genes: Rectum_out_p_ctg_gfa_seq_fa_len_circular_1156913_1158154

14. D-Glyceraldehyde-3-phosphate:NAD+ oxidoreductase(phosphorylating) (rxn00781_c0), EC 1.2.1.12
   Phosphate + NAD + Glyceraldehyde3-phosphate <=> H+ + NADH + 1,3-Bisphospho-D-glycerate  (cytosol)
   Genes: Rectum_out_p_ctg_gfa_seq_fa_len_circular_1605057_1604068

15. ATP:3-phospho-D-glycerate 1-phosphotransferase (rxn01100_c0), EC 2.7.2.3
   ATP + 3-Phosphoglycerate <=> ADP + 1,3-Bisphospho-D-glycerate  (cytosol)
   Genes: Rectum_out_p_ctg_gfa_seq_fa_len_circular_1603957_1602776

16. 2-Phospho-D-glycerate 2,3-phosphomutase (rxn01106_c0), EC 5.4.2.12
   2-Phospho-D-glycerate <=> 3-Phosphoglycerate  (cytosol)
   Genes: Rectum_out_p_ctg_gfa_seq_fa_len_circular_1601936_1600416

17. alpha-D-Glucose 6-phosphate ketol-isomerase (rxn01977_c0), EC 5.3.1.9
   D-glucose-6-phosphate <=> beta-D-Glucose 6-phosphate  (cytosol)
   Genes: Rectum_out_p_ctg_gfa_seq_fa_len_circular_1156913_1158154

18. 3-Mercaptolactate:NAD+ oxidoreductase (rxn02228_c0), EC 1.1.1.27
   NAD + 3-Mercaptolactate <=> H+ + NADH + Mercaptopyruvate  (cytosol)
   Genes: Rectum_out_p_ctg_gfa_seq_fa_len_circular_211719_210817

19. 3-Phospho-D-erythronate hydro-lyase (rxn02936_c0), EC 4.2.1.11
   3-Phospho-D-erythronate <=> H2O + Phosphoenol-4-deoxy-3-tetrulosonate  (cytosol)
   Genes: Rectum_out_p_ctg_gfa_seq_fa_len_circular_1599717_1598395

20. alpha-D-Glucose 6-phosphate ketol-isomerase (rxn15364_c0), EC 5.3.1.9
   6-O-phosphonato-alpha-D-glucopyranose <=> 6-O-phosphonato-beta-D-fructofuranose  (cytosol)
   Genes: Rectum_out_p_ctg_gfa_seq_fa_len_circular_1156913_1158154